One subsystem of Published model iJR904, a genome-scale metabolic model of Escherichia coli str. K-12 substr. MG1655: 38 reactions and 78 genes.
The model file names no subsystems; reactions are grouped by the subsystem or pathway that their identifiers have in BiGG, VMH, KEGG or MetaCyc, so a group may be only a fragment of its pathway.

- ADP [cytosol] + 4 H+ [extraorganism] + Phosphate [cytosol] <=> ATP [cytosol] + H2O [cytosol] + 3 H+ [cytosol]. ATP synthase (four protons for one ATP) (EC 3.6.3.14), encoded by atpI [b3739] and (atpE [b3737] and atpF [b3736] and atpB [b3738]) and (atpH [b3735] and atpA [b3734] and atpD [b3732] and atpG [b3733] and atpC [b3731]).
- gamma-butyrobetainyl-CoA + L-Carnitine <=> L-Carnitinyl-CoA + gamma-butyrobetaine in the cytosol. gamma-butyrobetainyl-CoA: carnitine CoA transferase (EC 2.8.3.21), encoded by caiB [b0038].
- L-Carnitine + crotonobetainyl-CoA <=> L-Carnitinyl-CoA + crotonobetaine in the cytosol. crotonobetainyl-CoA: carnitine CoA transferase (EC 2.8.3.21), encoded by caiB [b0038].
- L-Carnitinyl-CoA <=> crotonobetainyl-CoA + H2O in the cytosol. Carnityl-CoA dehydratse (EC 4.2.1.149), encoded by caiD [b0036].
- 2 H+ [cytosol] + 0.5 O2 [cytosol] + Ubiquinol-8 [cytosol] => H2O [cytosol] + 2 H+ [extraorganism] + Ubiquinone-8 [cytosol]. cytochrome oxidase bd (ubiquinol-8: 2 protons), encoded by cydA [b0733] and cydB [b0734].
- 2.5 H+ [cytosol] + 0.5 O2 [cytosol] + Ubiquinol-8 [cytosol] => H2O [cytosol] + 2.5 H+ [extraorganism] + Ubiquinone-8 [cytosol]. cytochrome oxidase bo3 (ubiquinol-8: 2.5 protons), encoded by cyoA [b0432] and cyoB [b0431] and cyoD [b0429] and cyoC [b0430].
- Formate [cytosol] + 3 H+ [cytosol] + Ubiquinone-8 [cytosol] => CO2 [cytosol] + 2 H+ [extraorganism] + Ubiquinol-8 [cytosol]. formate dehydrogenase (quinone-8: 2 protons) (EC 1.2.2.1), encoded by (fdnI [b1476] and fdnG [b1474] and fdnH [b1475]) or fdhF [b4079] or (fdoI [b3892] and fdoG [b3894] and fdoH [b3893]).
- Glycerol 3-phosphate + Ubiquinone-8 => Dihydroxyacetone phosphate + Ubiquinol-8 in the cytosol. glycerol-3-phosphate dehydrogenase (ubiquinone-8), encoded by (glpB [b2242] and glpA [b2241] and glpC [b2243]) or glpD [b3426].
- D-Glucose [extraorganism] + H2O [extraorganism] + Ubiquinone-8 [cytosol] => D-Gluconate [extraorganism] + H+ [extraorganism] + Ubiquinol-8 [cytosol]. Glucose dehydrogenase (ubiquinone-8 as acceptor), encoded by gcd [b0124].
- H2 [cytosol] + 2 H+ [cytosol] + Ubiquinone-8 [cytosol] => 2 H+ [extraorganism] + Ubiquinol-8 [cytosol]. hydrogenase (ubiquinone-8: 2 protons), encoded by (hyaC [b0974] and hyaA [b0972] and hyaB [b0973]) or (hycE [b2721] and hycC [b2723] and hycB [b2724] and hycD [b2722] and hycF [b2720] and hycG [b2719]) or (hybC [b2994] and hybO [b2997]).
- D-Lactate + Ubiquinone-8 => Pyruvate + Ubiquinol-8 in the cytosol. D-lactate dehydrogenase, encoded by dld [b2133].
- H2O + Pyruvate + Ubiquinone-8 => Acetate + CO2 + Ubiquinol-8 in the cytosol. pyruvate oxidase, encoded by poxB [b0871].
- L-Lactate + Ubiquinone-8 => Pyruvate + Ubiquinol-8 in the cytosol. L-Lactate dehydrogenase (ubiquinone) (EC 1.1.2.3), encoded by lldD [b3605].
- H+ + NADH + Ubiquinone-8 => NAD+ + Ubiquinol-8 in the cytosol. NADH dehydrogenase (ubiquinone-8 ), encoded by ndh [b1109].
- NAD+ + NADPH => NADH + NADP+ in the cytosol. NAD transhydrogenase (EC 1.6.1.1, 1.6.1.2, 1.6.1.3), encoded by (pntB [b1602] and pntA [b1603]) or sthA [b3962].
- 2 H+ [cytosol] + Nitrate [cytosol] + Ubiquinol-8 [cytosol] => H2O [cytosol] + 2 H+ [extraorganism] + Nitrite [cytosol] + Ubiquinone-8 [cytosol]. Nitrate reductase (Ubiquinol-8), encoded by narH [b1225] and narJ [b1226] and narI [b1227] and narG [b1224].
- 5 H+ + 3 NADH + Nitrite => 2 H2O + 3 NAD+ + Ammonium in the cytosol. nitrite Reductase (NADH) (EC 1.7.1.15, 1.7.1.4), encoded by nirB [b3365] and nirD [b3366].
- FADH2 + Ubiquinone-8 <=> FAD + Ubiquinol-8 in the cytosol. succinate dehyrdogenase, encoded by sdhD [b0722] and sdhC [b0721] and sdhA [b0723] and sdhB [b0724].
- 2 H+ [extraorganism] + NADH [cytosol] + NADP+ [cytosol] => 2 H+ [cytosol] + NAD+ [cytosol] + NADPH [cytosol]. NAD(P) transhydrogenase (EC 1.6.1.1), encoded by pntB [b1602] and pntA [b1603].
- H+ + NADPH + Oxidized thioredoxin => NADP+ + Reduced thioredoxin in the cytosol. thioredoxin reductase (NADPH) (EC 1.6.4.5, 1.8.1.9), encoded by trxB [b0888].
- Dimethyl sulfoxide + Menaquinol 8 => Dimethyl sulfide + H2O + Menaquinone 8 in the cytosol. Dimethyl sulfoxide reductase (Menaquinol 8), encoded by dmsA [b0894] and dmsC [b0896] and dmsB [b0895].
- Formate [cytosol] + 3 H+ [cytosol] + Menaquinone 8 [cytosol] => CO2 [cytosol] + 2 H+ [extraorganism] + Menaquinol 8 [cytosol]. Formate Dehydrogenase (menaquinone-8: 2 protons) (EC 1.2.2.1), encoded by (fdoI [b3892] and fdoG [b3894] and fdoH [b3893]) or (fdnI [b1476] and fdnG [b1474] and fdnH [b1475]).
- Dimethyl sulfoxide [extraorganism] + Menaquinol 8 [cytosol] => Dimethyl sulfide [extraorganism] + H2O [extraorganism] + Menaquinone 8 [cytosol]. Dimethyl sulfoxide reductase (Menaquinol 8), encoded by torY [b1873] and torZ [b1872].
- Glycerol 3-phosphate + Menaquinone 8 => Dihydroxyacetone phosphate + Menaquinol 8 in the cytosol. glycerol-3-phosphate dehydrogenase (menaquinone-8), encoded by glpB [b2242] and glpA [b2241] and glpC [b2243].
- 2 H+ [cytosol] + Menaquinol 8 [cytosol] + Nitrate [cytosol] => H2O [cytosol] + 2 H+ [extraorganism] + Menaquinone 8 [cytosol] + Nitrite [cytosol]. Nitrate reductase (Menaquinol-8), encoded by narH [b1225] and narJ [b1226] and narI [b1227] and narG [b1224].
- L-Lactate + Menaquinone 8 => Menaquinol 8 + Pyruvate in the cytosol. L-Lactate dehydrogenase (menaquinone) (EC 1.1.2.3), encoded by lldD [b3605].
- H+ + Menaquinol 8 + Trimethylamine N-oxide => H2O + Menaquinone 8 + trimethylamine in the cytosol. Trimethylamine N-oxide reductase (menaquinol 8), encoded by dmsA [b0894] and dmsC [b0896] and dmsB [b0895].
- H+ + Menaquinone 8 + NADH => Menaquinol 8 + NAD+ in the cytosol. NADH dehydrogenase (menaquinone-8 & 0 protons), encoded by ndh [b1109].
- H+ [extraorganism] + Menaquinol 8 [cytosol] + Trimethylamine N-oxide [extraorganism] => H2O [extraorganism] + Menaquinone 8 [cytosol] + trimethylamine [extraorganism]. Trimethylamine N-oxide reductase (menaquinol 8), encoded by (torC [b0996] and torA [b0997]) or (torY [b1873] and torZ [b1872]).
- 3 H+ [cytosol] + Menaquinone 8 [cytosol] + NADH [cytosol] => 2 H+ [extraorganism] + Menaquinol 8 [cytosol] + NAD+ [cytosol]. NADH dehydrogenase (menaquinone-8 & 2 protons) (EC 1.6.5.3), encoded by nuoE [b2285] and nuoF [b2284] and nuoI [b2281] and nuoB [b2287] and nuoN [b2276] and nuoG [b2283] and nuoA [b2288] and nuoH [b2282] and nuoC [b2286] and nuoM [b2277] and nuoL [b2278] and nuoJ [b2280] and nuoK [b2279].
- 2-Demethylmenaquinol 8 + Dimethyl sulfoxide => 2-Demethylmenaquinone 8 + Dimethyl sulfide + H2O in the cytosol. Dimethyl sulfoxide reductase (Demethylmenaquinol 8), encoded by dmsA [b0894] and dmsC [b0896] and dmsB [b0895].
- 2-Demethylmenaquinone 8 + Glycerol 3-phosphate => 2-Demethylmenaquinol 8 + Dihydroxyacetone phosphate in the cytosol. glycerol-3-phosphate dehydrogenase (demethylmenaquinone-8) (EC 1.1.99.5), encoded by glpB [b2242] and glpA [b2241] and glpC [b2243].
- 2-Demethylmenaquinol 8 [cytosol] + Dimethyl sulfoxide [extraorganism] => 2-Demethylmenaquinone 8 [cytosol] + Dimethyl sulfide [extraorganism] + H2O [extraorganism]. Dimethyl sulfoxide reductase (Demethylmenaquinol 8), encoded by torY [b1873] and torZ [b1872].
- 2-Demethylmenaquinone 8 [cytosol] + H2 [cytosol] + 2 H+ [cytosol] => 2-Demethylmenaquinol 8 [cytosol] + 2 H+ [extraorganism]. Hydrogenase (Demethylmenaquinone-8: 2 protons) (EC 1.18.99.1), encoded by (hyaC [b0974] and hyaA [b0972] and hyaB [b0973]) or (hybC [b2994] and hybO [b2997]).
- 2-Demethylmenaquinol 8 + H+ + Trimethylamine N-oxide => 2-Demethylmenaquinone 8 + H2O + trimethylamine in the cytosol. Trimethylamine N-oxide reductase (demethylmenaquinol 8), encoded by dmsA [b0894] and dmsC [b0896] and dmsB [b0895].
- 2-Demethylmenaquinone 8 [cytosol] + 3.8 H+ [cytosol] + NADH [cytosol] => 2-Demethylmenaquinol 8 [cytosol] + 2.8 H+ [extraorganism] + NAD+ [cytosol]. NADH dehydrogenase (demethylmenaquinone-8 & 2.8 protons) (EC 1.6.5.3), encoded by nuoE [b2285] and nuoF [b2284] and nuoI [b2281] and nuoB [b2287] and nuoN [b2276] and nuoG [b2283] and nuoA [b2288] and nuoH [b2282] and nuoC [b2286] and nuoM [b2277] and nuoL [b2278] and nuoJ [b2280] and nuoK [b2279].
- 2-Demethylmenaquinol 8 [cytosol] + H+ [extraorganism] + Trimethylamine N-oxide [extraorganism] => 2-Demethylmenaquinone 8 [cytosol] + H2O [extraorganism] + trimethylamine [extraorganism]. Trimethylamine N-oxide reductase (demethylmenaquinol 8), encoded by (torC [b0996] and torA [b0997]) or (torY [b1873] and torZ [b1872]).
- 2-Demethylmenaquinone 8 + H+ + NADH => 2-Demethylmenaquinol 8 + NAD+ in the cytosol. NADH dehydrogenase (demethylmenaquinone-8 & 0 protons), encoded by ndh [b1109].

Subsystem: Oxidative Phosphorylation